One subsystem of EbieneusiH348 (maureencarey/paradigm), a genome-scale metabolic model of an organism or community that the file does not name: 3 reactions and 3 genes.
The model file names no subsystems; reactions are grouped by the subsystem or pathway that their identifiers have in BiGG, VMH, KEGG or MetaCyc, so a group may be only a fragment of its pathway.

1. UDP N acetylglucosamine 4 epimerase, EC 5.1.3.2, 5.1.3.7
   UDP-N-acetyl-D-glucosamine → UDP N acetyl D galactosamine  (cytosol)
   Genes: EBI_23618-t26_1-p1

2. N acetylglucosamine 6 phosphate synthase, EC 2.3.1.4
   Acetyl-CoA + D-Glucosamine 6-phosphate → N-Acetyl-D-glucosamine 6-phosphate + CoA + H+  (cytosol)
   Genes: EBI_26397-t26_1-p1

3. Phosphoacetylglucosamine mutase, EC 5.4.2.3
   N-Acetyl-D-glucosamine 6-phosphate → N-Acetyl-D-glucosamine 1-phosphate  (cytosol)
   Genes: EBI_21809-t26_1-p1

Subsystem: Aminosugars metabolism